Synthesis and degradation of ketone bodies in Pseudomonas aeruginosa
Subsystem of Pseudomonas_aeruginosa_W36662_SEED_model (liaochen1988/Source_code_for_Pseudomonas_Metabolomics_Paper), a genome-scale metabolic model of Pseudomonas aeruginosa. It holds 3 reactions and 4 genes.
The model file names no subsystems; reactions are grouped by the subsystem or pathway that their identifiers have in BiGG, VMH, KEGG or MetaCyc, so a group may be only a fragment of its pathway.

1. 3 Hydroxybutanoate NAD oxidoreductase, EC 1.1.1.30
   NAD + (R)-3-Hydroxybutanoate <=> NADH + H+ + Acetoacetate  (cytosol_0)
   Genes: fig|287.6637.peg.2570

2. succinyl CoA acetoacetate CoA transferase, EC 2.8.3.5
   Succinyl-CoA + Acetoacetate <=> Succinate + Acetoacetyl-CoA  (cytosol_0)
   Genes: fig|287.6637.peg.2566 or fig|287.6637.peg.2565

3. S 3 hydroxy 3 methylglutaryl CoA acetoacetate lyase acetyl CoA forming, EC 4.1.3.4
   HMG-CoA <=> Acetyl-CoA + Acetoacetate  (cytosol_0)
   Genes: fig|287.6637.peg.2578